Pathway: Sphingolipid metabolism - Klebsiella pneumoniae 30660/NJST258_1
KEGG pathway kpa00600
Organism: Klebsiella pneumoniae 30660/NJST258_1 (Prokaryotes > Bacteria > Enterobacteria > Klebsiella)
Genes are placed on KEGG's reference pathway by orthology. The organism may not use every step.
Class: Metabolism > Lipid metabolism

[Reactions]
* Digalactosylceramide => Galactosylceramide. Digalactosylceramide + H2O <=> Galactosylceramide + D-Galactose (R04019, EC 3.2.1.22). Catalysed by alpha-galactosidase: KPNJ1_05394.
* Lactosylceramide => Glucosylceramide. Lactosylceramide + H2O <=> Glucosylceramide + D-Galactose (R03355, EC 3.2.1.23). Catalysed by beta-galactosidase: KPNJ1_05507.
* alpha-D-Galactosyl-(1->4)-beta-D-galactosyl-(1->4)-beta-D-glucosyl-(1<->1)-ceramide => Lactosylceramide. alpha-D-Galactosyl-(1->4)-beta-D-galactosyl-(1->4)-beta-D-glucosyl-(1<->1)-ceramide + H2O <=> D-Galactose + Lactosylceramide (R03618, EC 3.2.1.22). Catalysed by alpha-galactosidase: KPNJ1_05394.
